Organism: Homo sapiens
Category: Metabolite Pathway / Metabolic

Summary:
A triglyceride (TG, triacylglycerol, TAG, or triacylglyceride) is an ester derived from glycerol and three fatty acids. Triglycerides are the main constituents of body fat in humans and other animals, as well as vegetable fat. They are also present in the blood to enable the bidirectional transference of adipose fat and blood glucose from the liver, and are a major component of human skin oils. (Wikipedia) De novo biosynthesis of triglycerides is also known as the phosphatidic acid pathway, and it is mainly associated with the liver and adipose tissue. All membrane-localized enzymes are coloured dark green in the image. First, dihydroxyacetone phosphate (or glycerone phosphate) from glycolysis is used by the cytosolic enzyme glycerol-3-phosphate dehydrogenase [NAD(+)] to synthesize sn-glycerol 3-phosphate. Second, the mitochondrial outer membrane enzyme glycerol-3-phosphate acyltransferase esterifies an acyl-group to the sn-1 position of sn-glycerol 3-phosphate to form 1-acyl-sn-glycerol 3-phosphate (lysophosphatidic acid or LPA). The next three steps are localized to the endoplasmic reticulum membrane. The enzyme 1-acyl-sn-glycerol-3-phosphate acyltransferase converts LPA into phosphatidic acid (1,2-diacyl-sn-glycerol 3-phosphate) by esterifying an acyl-group to the sn-2 position of the glycerol backbone. Next, magnesium-dependent phosphatidate phosphatase catalyzes the conversion of phosphatidic acid into diacylglycerol. Last, the enzyme diacylglycerol O-acyltransferase synthesizes triacylglycerol from diacylglycerol and a fatty acyl-CoA.

Reactions:
1. NADH + Dihydroxyacetone phosphate + Hydrogen Ion => NAD + Glycerol 3-phosphate; catalyst: Glycerol-3-phosphate dehydrogenase [NAD(+)], cytoplasmic (GPD1)
2. Decanoyl-CoA + Glycerol 3-phosphate => Coenzyme A + LPA(10:0/0:0); catalyst: Glycerol-3-phosphate acyltransferase 1, mitochondrial (GPAM)
3. Anteisotridecanoyl-CoA + LPA(10:0/0:0) => Coenzyme A + PA(10:0/a-13:0); catalyst: 1-acyl-sn-glycerol-3-phosphate acyltransferase alpha (AGPAT1)
4. PA(10:0/a-13:0) + Water => DG(10:0/a-13:0/0:0) + Phosphate; catalyst: Phosphatidate phosphatase LPIN1 (LPIN1)
5. DG(10:0/a-13:0/0:0) + Isotridecanoyl-CoA => Coenzyme A + TG(10:0/a-13:0/i-13:0); catalyst: Diacylglycerol O-acyltransferase 1 (DGAT1)

Linked pathways:
Glycolysis via Dihydroxyacetone phosphate

Proteins:
Glycerol-3-phosphate acyltransferase 1, mitochondrial (GPAM, Q9HCL2); Glycerol-3-phosphate dehydrogenase [NAD(+)], cytoplasmic (GPD1, P21695); 1-acyl-sn-glycerol-3-phosphate acyltransferase alpha (AGPAT1, Q99943); Diacylglycerol O-acyltransferase 1 (DGAT1, O75907); Phosphatidate phosphatase LPIN1 (LPIN1, Q14693)

Metabolites:
Anteisotridecanoyl-CoA; Coenzyme A; DG(10:0/a-13:0/0:0); Decanoyl-CoA; Dihydroxyacetone phosphate; Glycerol 3-phosphate; Hydrogen Ion; Isotridecanoyl-CoA; LPA(10:0/0:0); NAD; NADH; PA(10:0/a-13:0); Phosphate; TG(10:0/a-13:0/i-13:0); Water

References:
PMID 18238778, PMID 21873652, PMID 16214399, PMID 8944226, PMID 24549054, PMID 7772607, PMID 14702039, PMID 17974005

Pathway: De Novo Triacylglycerol Biosynthesis TG(10:0/a-13:0/i-13:0) (SMP0031940, PW032839)